Cardiolipin Biosynthesis CL(18:1(9Z)/18:4(6Z,9Z,12Z,15Z)/22:6(4Z,7Z,10Z,13Z,16Z,19Z)/22:6(4Z,7Z,10Z,13Z,16Z,19Z)) (SMP0653653)

Organism: Rattus norvegicus
Category: Metabolite Pathway / Metabolic

Summary:
Cardiolipin (CL) is an important component of the inner mitochondrial membrane where it constitutes about 20% of the total lipid composition. It is essential for the optimal function of numerous enzymes that are involved in mitochondrial energy metabolism (Wikipedia). Cardiolipin biosynthesis occurs mainly in the mitochondria, but there also exists an alternative synthesis route for CDP-diacylglycerol that takes place in the endoplasmic reticulum. This second route may supplement this pathway. All membrane-localized enzymes are coloured dark green in the image. First, dihydroxyacetone phosphate (or glycerone phosphate) from glycolysis is used by the cytosolic enzyme glycerol-3-phosphate dehydrogenase [NAD(+)] to synthesize sn-glycerol 3-phosphate. Second, the mitochondrial outer membrane enzyme glycerol-3-phosphate acyltransferase esterifies an acyl-group to the sn-1 position of sn-glycerol 3-phosphate to form 1-acyl-sn-glycerol 3-phosphate (lysophosphatidic acid or LPA). Third, the enzyme 1-acyl-sn-glycerol-3-phosphate acyltransferase converts LPA into phosphatidic acid (PA or 1,2-diacyl-sn-glycerol 3-phosphate) by esterifying an acyl-group to the sn-2 position of the glycerol backbone. PA is then transferred to the inner mitochondrial membrane to continue cardiolipin synthesis. Fourth, magnesium-dependent phosphatidate cytidylyltransferase catalyzes the conversion of PA into CDP-diacylglycerol. Fifth, CDP-diacylglycerol--glycerol-3-phosphate 3-phosphatidyltransferase synthesizes phosphatidylglycerophosphate (PGP). Sixth, phosphatidylglycerophosphatase and protein-tyrosine phosphatase dephosphorylates PGP to form phosphatidylglycerol (PG). Last, cardiolipin synthase catalyzes the synthesis of cardiolipin by transferring a phosphatidyl group from a second CDP-diacylglycerol to PG. It requires a divalent metal cation cofactor.

References:
PMID 15057822, PMID 22673903, PMID 15489334, PMID 15632090